One subsystem of Path2Models BMID000000140707, a genome-scale metabolic model of Pyrococcus yayanosii (strain CH1 / JCM 16557): 1 reaction and 2 genes.
The model assigns no subsystems; reactions are grouped by the KEGG pathway of their KEGG reaction, so a group may be only a fragment of its pathway. Arrows are two-way because the pipeline did not curate directions.

- H2O + dTDP-4-dehydro-6-deoxy-alpha-D-glucose ⇌ dTDP-alpha-D-glucose in the intracellular. dTDPglucose 4,6-hydro-lyase (EC 4.2.1.46), encoded by rfbB [PYCH_17770] or MetaCyc_GHZ0_1803_MONOMER. KEGG R06513.

Subsystem: Biosynthesis of vancomycin group antibiotics